One subsystem of AGORA2 Blautia torques ERR2230088, a genome-scale metabolic model of Blautia torques ERR2230088, version 2.01: 4 reactions and 3 genes.

1. Dimethylallyltranstransferase, EC 2.5.1.1
   Dimethylallyl diphosphate + Isopentenyl diphosphate => Geranyl diphosphate + Diphosphate  (cytosol)
   Genes: unknown genes and ERR2230088.contigs.RAST.CDS.740

2. Geranyltranstransferase, EC 2.5.1.10
   Geranyl diphosphate + Isopentenyl diphosphate => Farnesyl diphosphate + Diphosphate  (cytosol)
   Genes: unknown genes and ERR2230088.contigs.RAST.CDS.740

3. Farnesyltranstransferase, EC 2.5.1.29
   Farnesyl diphosphate + Isopentenyl diphosphate => 2-trans,6-trans,10-trans-geranylgeranyl diphosphate(3-) + Diphosphate  (cytosol)
   Genes: ERR2230088.contigs.RAST.CDS.1072

4. Farnesyltranstransferase (Trans, Trans, Cis-Geranylgeranyl Diphosphate-Generating), EC 2.5.1.-
   Farnesyl diphosphate + Isopentenyl diphosphate => Diphosphate + trans,trans,cis-Geranylgeranyl diphosphate  (cytosol)
   Genes: ERR2230088.contigs.RAST.CDS.156

Subsystem: Cholesterol metabolism